One subsystem of Hyphomicrobium-nitrativorans (paromita98/RECONSTRUCTION-OF-GENOME-SCALE-METABOLIC-MODEL), a genome-scale metabolic model of Hyphomicrobium nitrativorans: 17 reactions and 1 gene.

- NAD + Ethanol ⇌ H+ + NADH + Acetaldehyde in the cytosol. Ethanol:NAD+ oxidoreductase (EC 1.1.1.1), no gene assigned.
- NAD + Glycerol ⇌ H+ + NADH + D-Glyceraldehyde in the cytosol. Glycerol:NAD+ oxidoreductase (EC 1.1.1.1), no gene assigned.
- NAD + Retinol ⇌ H+ + NADH + Retinal in the cytosol. Retinol:NAD+ oxidoreductase (EC 1.1.1.105), encoded by NC_022997_1_3631641_3630841.
- H+ + NADH + Propanal ⇌ NAD + Optal in the cytosol. Propane-1,3-diol:NAD+ 1-oxidoreductase (EC 1.1.1.1), no gene assigned.
- NAD + 2-phenylethanol ⇌ H+ + NADH + alpha-Tolualdehyde in the cytosol. Phenylethylalcohol:NAD+ oxidoreductase (EC 1.1.1.1), no gene assigned.
- NAD + Tyrosol ⇌ H+ + NADH + 4-Hydroxyphenylacetaldehyde in the cytosol. 4-Hydroxyphenylethanol:NAD+ oxidoreductase (EC 1.1.1.1), no gene assigned.
- NAD + 5beta-Cholestane-3alpha,7alpha,26-triol ⇌ H+ + NADH + 3alpha,7alpha-Dihydroxy-5beta-cholestan-26-al in the cytosol. rxn03282 (EC 1.1.1.1), no gene assigned.
- NAD + 3,4-Dihydroxyphenylethyleneglycol ⇌ H+ + NADH + 3,4-Dihydroxymandelaldehyde in the cytosol. 3,4-Dihydroxyphenylethyleneglycol:NAD+ oxidoreductase (EC 1.1.1.1), no gene assigned.
- NAD + Isoamyl alcohol ⇌ H+ + NADH + 3-Methylbutanal in the cytosol. 3-Methylbutanol:NAD(P) oxidoreductase (EC 1.1.1.1), no gene assigned.
- NAD + 1-Naphthalenemethanol ⇌ H+ + NADH + 1-Naphthaldehyde in the cytosol. 1-hydroxymethylnaphthalene:NAD+ oxidoreductase (EC 1.1.1.1), no gene assigned.
- NAD + (2-Naphthyl)methanol ⇌ H+ + NADH + 2-Naphthaldehyde in the cytosol. (2-naphthyl)methanol:NAD+ oxidoreductase (EC 1.1.1.1), no gene assigned.
- H+ + NADH + Chloral hydrate → H2O + NAD + Trichloroethanol in the cytosol. Trichloroethanol:NAD+ oxidoreductase (EC 1.1.1.1), no gene assigned.
- H+ + NADH + Aldophosphamide ⇌ NAD + Alcophosphamide in the cytosol. alcophosphamide:NAD+ oxidoreductase (EC 1.1.1.1), no gene assigned.
- NAD + 2-Phenyl-1,3-propanediol monocarbamate ⇌ H+ + NADH + 3-Carbamoyl-2-phenylpropionaldehyde in the cytosol. 2-phenyl-1,3-propanediol monocarbamate:NAD+ oxidoreductase (EC 1.1.1.1), no gene assigned.
- NAD + 4-Hydroxy-5-phenyltetrahydro-1,3-oxazin-2-one ⇌ H+ + NADH + 5-Phenyl-1,3-oxazinane-2,4-dione in the cytosol. 4-hydroxy-5-phenyltetrahydro-1,3-oxazin-2-one:NAD+ oxidoreductase (EC 1.1.1.1), no gene assigned.
- NAD + trans-3-Chloro-2-propene-1-ol ⇌ H+ + NADH + 3-Chloroallyl aldehyde in the cytosol. trans-3-Chloro-2-propene-1-ol:NAD+ oxidoreductase (EC 1.1.1.1), no gene assigned.
- NAD + cis-3-Chloro-2-propene-1-ol ⇌ H+ + NADH + cis-3-Chloroallyl aldehyde in the cytosol. cis-3-Chloro-2-propene-1-ol:NAD+ oxidoreductase (EC 1.1.1.1), no gene assigned.

Subsystem: ethanol degradation I